1101_or_mb1_mdr_rdr_dp_mb2_lib_bz_fix (JorgeAEP/JorgeEspejel_MasterThesis): Phosphate and sulfur
Organism: an organism or community that the file does not name
7 reactions and 1 gene.
The model file names no subsystems; reactions are grouped by the subsystem or pathway that their identifiers have in BiGG, VMH, KEGG or MetaCyc, so a group may be only a fragment of its pathway.

reaction | equation | compartment | EC | gene rule | PMID
FMN dependent monooxygenase  ethanesulfonate | O2 + Ethanesulfonate + Flavin mononucleotide reduced => Acetaldehyde + FMN + H+ + H2O + Sulfite | cytosol | - | HAOEBK_01501 | -
FMN dependent monooxygenase  butanesulfonate | O2 + Butanesulfonate + Flavin mononucleotide reduced => Butanal + FMN + H+ + H2O + Sulfite | cytosol | - | HAOEBK_01501 | -
FMN dependent monooxygenase  hexanesulfonate | O2 + Flavin mononucleotide reduced + Hexanesulfonate => FMN + H+ + H2O + Sulfite + Hexanal | cytosol | - | HAOEBK_01501 | -
FMN dependent monooxygenase  taurine | O2 + Taurine + Flavin mononucleotide reduced => FMN + H+ + H2O + Sulfite + Aminoacetaldehyde C2H5NO | cytosol | - | HAOEBK_01501 | -
FMN dependent monooxygenase  sulfoacetate | O2 + Flavin mononucleotide reduced + Sulfoacetate => FMN + Glyoxylate + H+ + H2O + Sulfite | cytosol | - | HAOEBK_01501 | -
FMN dependent monooxygenase  isethionate | O2 + Flavin mononucleotide reduced + Isethionate => FMN + Glycolaldehyde + H+ + H2O + Sulfite | cytosol | - | HAOEBK_01501 | -
FmnRD dependent monooxygenase  methanesulfonate | Methanesulfonate + O2 + Flavin mononucleotide reduced => Formaldehyde + FMN + H+ + H2O + Sulfite | cytosol | - | HAOEBK_01501 | -